A KEGG organism pathway
Organism: Mycoplasma putrefaciens Mput9231 (Prokaryotes > Bacteria > Mycoplasmatota > Mycoplasma)
Projected from a reference pathway through KEGG orthologs, so not all of it need apply to this organism.
Only part of this genome's gene assignments is listed here.

[Reactions]
  D-Fructose 6-phosphate <=> D-Mannose 6-phosphate. D-Mannose 6-phosphate <=> D-Fructose 6-phosphate (R00772, EC 5.3.1.8). Catalysed by mannose-6-phosphate isomerase: pmi (MPUT9231_4890).
  alpha-D-Glucose 6-phosphate => D-Glucose 1-phosphate. D-Glucose 1-phosphate <=> alpha-D-Glucose 6-phosphate (R00959, EC 5.4.2.2). Catalysed by phosphoglucomutase: manB (MPUT9231_6200).
  alpha-D-Glucose 6-phosphate <=> D-Fructose 6-phosphate (R13199, EC 5.3.1.9). Catalysed by glucose-6-phosphate isomerase: pgi (MPUT9231_4750).

The pathway described above: Biosynthesis of nucleotide sugars - Mycoplasma putrefaciens Mput9231
KEGG pathway mput01250
Class: Pathway map
